Terpenoid backbone biosynthesis in Escherichia coli KTE158
Subsystem of AGORA2 Escherichia coli KTE158, a genome-scale metabolic model of Escherichia coli KTE158, version 2.01. It holds 20 reactions and 16 genes.

- Glyceraldehyde 3-phosphate + proton + Pyruvate -> Carbon dioxide + 1-deoxy-D-xylulose 5-phosphate in the cytosol. 1-deoxy-D-xylulose 5-phosphate synthase (EC 4.1.3.37), encoded by 1182731.3.1089.peg. MetaNetX MNXR55306.
- 1-deoxy-D-xylulose 5-phosphate + proton + Nicotinamide adenine dinucleotide phosphate - reduced <-> 2-C-methyl-D-erythritol 4-phosphate + Nicotinamide adenine dinucleotide phosphate in the cytosol. 1-deoxy-D-xylulose reductoisomerase, reversible (EC 1.1.1.267), encoded by A31C_RS19065 or WP_000811923.1. MetaNetX MNXR1818.
- 2-C-methyl-D-erythritol 4-phosphate + CTP + proton -> 4-(cytidine 5-diphospho)-2-C-methyl-D-erythritol + Diphosphate in the cytosol. 2-C-methyl-D-erythritol 4-phosphate cytidylyltransferase (EC 2.7.7.60), encoded by WP_000246141.1 or A31C_RS05730. MetaNetX MNXR69431.
- 4-(cytidine 5-diphospho)-2-C-methyl-D-erythritol + ATP -> 2-phospho-4-(cytidine 5-diphospho)-2-C-methyl-D-erythritol + ADP + proton in the cytosol. 4-(cytidine 5-diphospho)-2-C-methyl-D-erythritol kinase (EC 2.7.1.148), encoded by A31C_RS13200. MetaNetX MNXR1102.
- 2-phospho-4-(cytidine 5-diphospho)-2-C-methyl-D-erythritol -> 2-C-methyl-D-erythritol 2,4-cyclodiphosphate + CMP in the cytosol. 2-C-methyl-D-erythritol 2,4-cyclodiphosphate synthase (EC 4.6.1.12), encoded by WP_001219242.1 or A31C_RS05735. MetaNetX MNXR3474.
- 2-C-methyl-D-erythritol 2,4-cyclodiphosphate + Nicotinamide adenine dinucleotide - reduced -> 1-hydroxy-2-methyl-2-(E)-butenyl 4-diphosphate + Water + Nicotinamide adenine dinucleotide in the cytosol. 2C-methyl-D-erythritol 2,4 cyclodiphosphate dehydratase (EC 1.17.7.1), encoded by A31C_RS06835. MetaNetX MNXR55700.
- 1-hydroxy-2-methyl-2-(E)-butenyl 4-diphosphate + proton + Nicotinamide adenine dinucleotide - reduced -> Dimethylallyl diphosphate + Water + Nicotinamide adenine dinucleotide in the cytosol. 1-hydroxy-2-methyl-2-(E)-butenyl 4-diphosphate reductase (dmpp) (EC 1.17.1.2), encoded by WP_001166395.1 or A31C_RS19755. MetaNetX MNXR68731.
- Aspulvinone E + 2 Dimethylallyl diphosphate <-> Aspulvinone H + 2 Diphosphate in the cytosol. Dimethylallyl-diphosphate:aspulvinone-E dimethylallyltransferase, encoded by A31C_RS21805.
- 1-hydroxy-2-methyl-2-(E)-butenyl 4-diphosphate + proton + Nicotinamide adenine dinucleotide phosphate - reduced <-> Dimethylallyl diphosphate + Water + Nicotinamide adenine dinucleotide phosphate in the cytosol. 4-hydroxy-3-methylbut-2-enyl diphosphate reductase (NADP), reversible (EC 1.17.1.2), encoded by A31C_RS19755 or WP_001166395.1. MetaNetX MNXR71767.
- Dimethylallyl diphosphate + Leachianone G <-> Diphosphate + Sophoraflavanone G in the cytosol. dimethylallyl-diphosphate:leachianone-G 2-dimethylallyltransferase, encoded by A31C_RS21170.
- Dimethylallyl diphosphate + Naringenin <-> Flavaprenin + Diphosphate in the cytosol. dimethylallyl-diphosphate:naringenin 8-dimethylallyltransferase, encoded by A31C_RS22360.
- 1-hydroxy-2-methyl-2-(E)-butenyl 4-diphosphate + proton + Nicotinamide adenine dinucleotide - reduced -> Water + Isopentenyl diphosphate + Nicotinamide adenine dinucleotide in the cytosol. 1-hydroxy-2-methyl-2-(E)-butenyl 4-diphosphate reductase (ipdp) (EC 1.17.1.2), encoded by A31C_RS19755 or WP_001166395.1. MetaNetX MNXR55660.
- 2-trans,6-trans,10-trans-geranylgeranyl diphosphate(3-) + Isopentenyl diphosphate -> all-trans-Pentaprenyl diphosphate + Diphosphate in the cytosol. geranylgeranyltranstransferase (EC 2.5.1.81), encoded by A31C_RS03365. MetaNetX MNXR71442.
- Isopentenyl diphosphate + all-trans-Pentaprenyl diphosphate -> all-trans-Hexaprenyl diphosphate + Diphosphate in the cytosol. trans-pentaprenyltranstransferase (EC 2.5.1.90), encoded by A31C_RS03365. MetaNetX MNXR74519.
- all-trans-Hexaprenyl diphosphate + Isopentenyl diphosphate -> all-trans-Heptaprenyl diphosphate + Diphosphate in the cytosol. trans-hexaprenyltranstransferase (EC 2.5.1.30), encoded by A31C_RS03365. MetaNetX MNXR69238.
- all-trans-Heptaprenyl diphosphate + Isopentenyl diphosphate -> all-trans-Octaprenyl diphosphate + Diphosphate in the cytosol. all-trans-Heptaprenyltransferase (EC 2.5.1.90), encoded by A31C_RS03365. MetaNetX MNXR74518.
- Farnesyl diphosphate + 4 Isopentenyl diphosphate -> all-trans-Heptaprenyl diphosphate + 4 Diphosphate in the cytosol. prenyl transferase (EC 2.5.1.30), no gene assigned.
- 1-hydroxy-2-methyl-2-(E)-butenyl 4-diphosphate + proton + Nicotinamide adenine dinucleotide phosphate - reduced -> Water + Isopentenyl diphosphate + Nicotinamide adenine dinucleotide phosphate in the cytosol. isopentenyl-diphosphateNAD(P)+ oxidoreductase (EC 1.17.1.2), encoded by WP_001166395.1 or A31C_RS19755. MetaNetX MNXR57060.
- Water + O2 + Prenyl-L-cysteine -> L-cysteine + Hydrogen peroxide + Prenal in the cytosol. S-prenyl-L-cysteine:oxygen oxidoreductase, encoded by WP_001305659.1.
- 4-hydroxybenzoate + all-trans-Nonaprenyl diphosphate; solanesyl diphosphate <-> Nonaprenyl-4-hydroxybenzoate + Diphosphate in the cytosol. solanesyl-diphosphate:4-hydroxybenzoate nonaprenyltransferase, encoded by A31C_RS21805.